Reactions with no subsystem in Komagataella phaffii GS115 (part 106 of 128)
Subsystem of modelPP_Humantransferin (edkerk/pcSecYeastSpecies), a genome-scale metabolic model of Komagataella phaffii GS115. It holds 18083 reactions and 849 genes.

16024. r_PAS_chr4_0167_peptide_translation
   4850 H2O + 2425 ATP + 2425 GTP + 42 L-Tyrosyl-tRNA(Tyr) + 65 L-Alanyl-tRNA(Ala) + 62 L-Arginyl-tRNA(Arg) + 49 L-Asparaginyl-tRNA(Asn) + 11 L-Cysteinyl-tRNA(Cys) + 37 L-Glutaminyl-tRNA(Gln) + 71 Glycyl-tRNA(Gly) + 25 L-Histidyl-tRNA(His) + 71 L-Isoleucyl-tRNA(Ile) + 105 L-Leucyl-tRNA(Leu) + 83 L-Lysine-tRNA (Lys) + 21 L-Methionyl-tRNA (Met) + 58 L-Phenylalanyl-tRNA(Phe) + 53 L-Prolyl-tRNA(Pro) + 132 L-Seryl-tRNA(Ser) + 71 L-Threonyl-tRNA(Thr) + 16 L-Tryptophanyl-tRNA(Trp) + 75 L-Valyl-tRNA(Val) + 72 L-Aspartyl-tRNA(Asp) + 93 L-Glutamyl-tRNA(Glu) → 4850 H+ + 4850 Phosphate + 2425 ADP + 2425 GDP + 42 tRNA(Tyr) + 65 tRNA(Ala) + 62 tRNA(Arg) + 49 tRNA(Asn) + 11 tRNA(Cys) + 37 tRNA(Gln) + 71 tRNA(Gly) + 25 tRNA(His) + 71 tRNA(Ile) + 105 tRNA(Leu) + 83 tRNA(Lys) + 21 tRNA(Met) + 58 tRNA(Phe) + 53 tRNA(Pro) + 132 tRNA(Ser) + 71 tRNA(Thr) + 16 tRNA(Trp) + 75 tRNA(Val) + 72 tRNA(Asp) + 93 tRNA (Glu) + PAS_chr4_0167_peptide  (cytoplasm)

16025. r_PAS_chr4_0173_peptide_translation
   7334 H2O + 3667 ATP + 3667 GTP + 63 L-Tyrosyl-tRNA(Tyr) + 141 L-Alanyl-tRNA(Ala) + 66 L-Arginyl-tRNA(Arg) + 66 L-Asparaginyl-tRNA(Asn) + 23 L-Cysteinyl-tRNA(Cys) + 65 L-Glutaminyl-tRNA(Gln) + 149 Glycyl-tRNA(Gly) + 31 L-Histidyl-tRNA(His) + 104 L-Isoleucyl-tRNA(Ile) + 154 L-Leucyl-tRNA(Leu) + 127 L-Lysine-tRNA (Lys) + 32 L-Methionyl-tRNA (Met) + 74 L-Phenylalanyl-tRNA(Phe) + 106 L-Prolyl-tRNA(Pro) + 125 L-Seryl-tRNA(Ser) + 92 L-Threonyl-tRNA(Thr) + 25 L-Tryptophanyl-tRNA(Trp) + 161 L-Valyl-tRNA(Val) + 111 L-Aspartyl-tRNA(Asp) + 118 L-Glutamyl-tRNA(Glu) → 7334 H+ + 7334 Phosphate + 3667 ADP + 3667 GDP + 63 tRNA(Tyr) + 141 tRNA(Ala) + 66 tRNA(Arg) + 66 tRNA(Asn) + 23 tRNA(Cys) + 65 tRNA(Gln) + 149 tRNA(Gly) + 31 tRNA(His) + 104 tRNA(Ile) + 154 tRNA(Leu) + 127 tRNA(Lys) + 32 tRNA(Met) + 74 tRNA(Phe) + 106 tRNA(Pro) + 125 tRNA(Ser) + 92 tRNA(Thr) + 25 tRNA(Trp) + 161 tRNA(Val) + 111 tRNA(Asp) + 118 tRNA (Glu) + PAS_chr4_0173_peptide  (cytoplasm)

16026. r_PAS_chr4_0178_peptide_translation
   2478 H2O + 1239 ATP + 1239 GTP + 21 L-Tyrosyl-tRNA(Tyr) + 33 L-Alanyl-tRNA(Ala) + 30 L-Arginyl-tRNA(Arg) + 29 L-Asparaginyl-tRNA(Asn) + 14 L-Cysteinyl-tRNA(Cys) + 28 L-Glutaminyl-tRNA(Gln) + 34 Glycyl-tRNA(Gly) + 18 L-Histidyl-tRNA(His) + 28 L-Isoleucyl-tRNA(Ile) + 49 L-Leucyl-tRNA(Leu) + 61 L-Lysine-tRNA (Lys) + 12 L-Methionyl-tRNA (Met) + 21 L-Phenylalanyl-tRNA(Phe) + 34 L-Prolyl-tRNA(Pro) + 44 L-Seryl-tRNA(Ser) + 34 L-Threonyl-tRNA(Thr) + 9 L-Tryptophanyl-tRNA(Trp) + 38 L-Valyl-tRNA(Val) + 40 L-Aspartyl-tRNA(Asp) + 42 L-Glutamyl-tRNA(Glu) → 2478 H+ + 2478 Phosphate + 1239 ADP + 1239 GDP + 21 tRNA(Tyr) + 33 tRNA(Ala) + 30 tRNA(Arg) + 29 tRNA(Asn) + 14 tRNA(Cys) + 28 tRNA(Gln) + 34 tRNA(Gly) + 18 tRNA(His) + 28 tRNA(Ile) + 49 tRNA(Leu) + 61 tRNA(Lys) + 12 tRNA(Met) + 21 tRNA(Phe) + 34 tRNA(Pro) + 44 tRNA(Ser) + 34 tRNA(Thr) + 9 tRNA(Trp) + 38 tRNA(Val) + 40 tRNA(Asp) + 42 tRNA (Glu) + PAS_chr4_0178_peptide  (cytoplasm)

16027. r_PAS_chr4_0191_peptide_translation
   2330 H2O + 1165 ATP + 1165 GTP + 22 L-Tyrosyl-tRNA(Tyr) + 40 L-Alanyl-tRNA(Ala) + 26 L-Arginyl-tRNA(Arg) + 27 L-Asparaginyl-tRNA(Asn) + 6 L-Cysteinyl-tRNA(Cys) + 18 L-Glutaminyl-tRNA(Gln) + 31 Glycyl-tRNA(Gly) + 16 L-Histidyl-tRNA(His) + 36 L-Isoleucyl-tRNA(Ile) + 58 L-Leucyl-tRNA(Leu) + 41 L-Lysine-tRNA (Lys) + 16 L-Methionyl-tRNA (Met) + 19 L-Phenylalanyl-tRNA(Phe) + 36 L-Prolyl-tRNA(Pro) + 26 L-Seryl-tRNA(Ser) + 39 L-Threonyl-tRNA(Thr) + 9 L-Tryptophanyl-tRNA(Trp) + 42 L-Valyl-tRNA(Val) + 43 L-Aspartyl-tRNA(Asp) + 31 L-Glutamyl-tRNA(Glu) → 2330 H+ + 2330 Phosphate + 1165 ADP + 1165 GDP + 22 tRNA(Tyr) + 40 tRNA(Ala) + 26 tRNA(Arg) + 27 tRNA(Asn) + 6 tRNA(Cys) + 18 tRNA(Gln) + 31 tRNA(Gly) + 16 tRNA(His) + 36 tRNA(Ile) + 58 tRNA(Leu) + 41 tRNA(Lys) + 16 tRNA(Met) + 19 tRNA(Phe) + 36 tRNA(Pro) + 26 tRNA(Ser) + 39 tRNA(Thr) + 9 tRNA(Trp) + 42 tRNA(Val) + 43 tRNA(Asp) + 31 tRNA (Glu) + PAS_chr4_0191_peptide  (cytoplasm)

16028. r_PAS_chr4_0196_peptide_translation
   2050 H2O + 1025 ATP + 1025 GTP + 12 L-Tyrosyl-tRNA(Tyr) + 28 L-Alanyl-tRNA(Ala) + 23 L-Arginyl-tRNA(Arg) + 30 L-Asparaginyl-tRNA(Asn) + 2 L-Cysteinyl-tRNA(Cys) + 16 L-Glutaminyl-tRNA(Gln) + 31 Glycyl-tRNA(Gly) + 13 L-Histidyl-tRNA(His) + 32 L-Isoleucyl-tRNA(Ile) + 47 L-Leucyl-tRNA(Leu) + 36 L-Lysine-tRNA (Lys) + 8 L-Methionyl-tRNA (Met) + 26 L-Phenylalanyl-tRNA(Phe) + 21 L-Prolyl-tRNA(Pro) + 47 L-Seryl-tRNA(Ser) + 32 L-Threonyl-tRNA(Thr) + 8 L-Tryptophanyl-tRNA(Trp) + 34 L-Valyl-tRNA(Val) + 29 L-Aspartyl-tRNA(Asp) + 37 L-Glutamyl-tRNA(Glu) → 2050 H+ + 2050 Phosphate + 1025 ADP + 1025 GDP + 12 tRNA(Tyr) + 28 tRNA(Ala) + 23 tRNA(Arg) + 30 tRNA(Asn) + 2 tRNA(Cys) + 16 tRNA(Gln) + 31 tRNA(Gly) + 13 tRNA(His) + 32 tRNA(Ile) + 47 tRNA(Leu) + 36 tRNA(Lys) + 8 tRNA(Met) + 26 tRNA(Phe) + 21 tRNA(Pro) + 47 tRNA(Ser) + 32 tRNA(Thr) + 8 tRNA(Trp) + 34 tRNA(Val) + 29 tRNA(Asp) + 37 tRNA (Glu) + PAS_chr4_0196_peptide  (cytoplasm)

16029. r_PAS_chr4_0197_peptide_translation
   1606 H2O + 803 ATP + 803 GTP + 9 L-Tyrosyl-tRNA(Tyr) + 37 L-Alanyl-tRNA(Ala) + 13 L-Arginyl-tRNA(Arg) + 24 L-Asparaginyl-tRNA(Asn) + 6 L-Cysteinyl-tRNA(Cys) + 9 L-Glutaminyl-tRNA(Gln) + 13 Glycyl-tRNA(Gly) + 9 L-Histidyl-tRNA(His) + 21 L-Isoleucyl-tRNA(Ile) + 38 L-Leucyl-tRNA(Leu) + 34 L-Lysine-tRNA (Lys) + 13 L-Methionyl-tRNA (Met) + 31 L-Phenylalanyl-tRNA(Phe) + 10 L-Prolyl-tRNA(Pro) + 25 L-Seryl-tRNA(Ser) + 14 L-Threonyl-tRNA(Thr) + 6 L-Tryptophanyl-tRNA(Trp) + 23 L-Valyl-tRNA(Val) + 30 L-Aspartyl-tRNA(Asp) + 36 L-Glutamyl-tRNA(Glu) → 1606 H+ + 1606 Phosphate + 803 ADP + 803 GDP + 9 tRNA(Tyr) + 37 tRNA(Ala) + 13 tRNA(Arg) + 24 tRNA(Asn) + 6 tRNA(Cys) + 9 tRNA(Gln) + 13 tRNA(Gly) + 9 tRNA(His) + 21 tRNA(Ile) + 38 tRNA(Leu) + 34 tRNA(Lys) + 13 tRNA(Met) + 31 tRNA(Phe) + 10 tRNA(Pro) + 25 tRNA(Ser) + 14 tRNA(Thr) + 6 tRNA(Trp) + 23 tRNA(Val) + 30 tRNA(Asp) + 36 tRNA (Glu) + PAS_chr4_0197_peptide  (cytoplasm)

16030. r_PAS_chr4_0198_peptide_translation
   826 H2O + 413 ATP + 413 GTP + 12 L-Tyrosyl-tRNA(Tyr) + 18 L-Alanyl-tRNA(Ala) + 3 L-Arginyl-tRNA(Arg) + 11 L-Asparaginyl-tRNA(Asn) + 5 L-Glutaminyl-tRNA(Gln) + 16 Glycyl-tRNA(Gly) + 7 L-Histidyl-tRNA(His) + 13 L-Isoleucyl-tRNA(Ile) + 24 L-Leucyl-tRNA(Leu) + 10 L-Lysine-tRNA (Lys) + 8 L-Methionyl-tRNA (Met) + 14 L-Phenylalanyl-tRNA(Phe) + 8 L-Prolyl-tRNA(Pro) + 10 L-Seryl-tRNA(Ser) + 14 L-Threonyl-tRNA(Thr) + 6 L-Tryptophanyl-tRNA(Trp) + 6 L-Valyl-tRNA(Val) + 10 L-Aspartyl-tRNA(Asp) + 11 L-Glutamyl-tRNA(Glu) → 826 H+ + 826 Phosphate + 413 ADP + 413 GDP + 12 tRNA(Tyr) + 18 tRNA(Ala) + 3 tRNA(Arg) + 11 tRNA(Asn) + 5 tRNA(Gln) + 16 tRNA(Gly) + 7 tRNA(His) + 13 tRNA(Ile) + 24 tRNA(Leu) + 10 tRNA(Lys) + 8 tRNA(Met) + 14 tRNA(Phe) + 8 tRNA(Pro) + 10 tRNA(Ser) + 14 tRNA(Thr) + 6 tRNA(Trp) + 6 tRNA(Val) + 10 tRNA(Asp) + 11 tRNA (Glu) + PAS_chr4_0198_peptide  (cytoplasm)

16031. r_PAS_chr4_0210_peptide_translation
   1222 H2O + 611 ATP + 611 GTP + 12 L-Tyrosyl-tRNA(Tyr) + 36 L-Alanyl-tRNA(Ala) + 15 L-Arginyl-tRNA(Arg) + 12 L-Asparaginyl-tRNA(Asn) + 2 L-Cysteinyl-tRNA(Cys) + 8 L-Glutaminyl-tRNA(Gln) + 34 Glycyl-tRNA(Gly) + 14 L-Isoleucyl-tRNA(Ile) + 27 L-Leucyl-tRNA(Leu) + 25 L-Lysine-tRNA (Lys) + 12 L-Methionyl-tRNA (Met) + 23 L-Phenylalanyl-tRNA(Phe) + 6 L-Prolyl-tRNA(Pro) + 18 L-Seryl-tRNA(Ser) + 14 L-Threonyl-tRNA(Thr) + 5 L-Tryptophanyl-tRNA(Trp) + 19 L-Valyl-tRNA(Val) + 15 L-Aspartyl-tRNA(Asp) + 8 L-Glutamyl-tRNA(Glu) → 1222 H+ + 1222 Phosphate + 611 ADP + 611 GDP + 12 tRNA(Tyr) + 36 tRNA(Ala) + 15 tRNA(Arg) + 12 tRNA(Asn) + 2 tRNA(Cys) + 8 tRNA(Gln) + 34 tRNA(Gly) + 14 tRNA(Ile) + 27 tRNA(Leu) + 25 tRNA(Lys) + 12 tRNA(Met) + 23 tRNA(Phe) + 6 tRNA(Pro) + 18 tRNA(Ser) + 14 tRNA(Thr) + 5 tRNA(Trp) + 19 tRNA(Val) + 15 tRNA(Asp) + 8 tRNA (Glu) + PAS_chr4_0210_peptide  (cytoplasm)

16032. r_PAS_chr4_0212_peptide_translation
   874 H2O + 437 ATP + 437 GTP + 6 L-Tyrosyl-tRNA(Tyr) + 20 L-Alanyl-tRNA(Ala) + 9 L-Arginyl-tRNA(Arg) + 11 L-Asparaginyl-tRNA(Asn) + 3 L-Glutaminyl-tRNA(Gln) + 19 Glycyl-tRNA(Gly) + L-Histidyl-tRNA(His) + 12 L-Isoleucyl-tRNA(Ile) + 20 L-Leucyl-tRNA(Leu) + 20 L-Lysine-tRNA (Lys) + 2 L-Methionyl-tRNA (Met) + 11 L-Phenylalanyl-tRNA(Phe) + 6 L-Prolyl-tRNA(Pro) + 15 L-Seryl-tRNA(Ser) + 6 L-Threonyl-tRNA(Thr) + L-Tryptophanyl-tRNA(Trp) + 26 L-Valyl-tRNA(Val) + 13 L-Aspartyl-tRNA(Asp) + 17 L-Glutamyl-tRNA(Glu) → 874 H+ + 874 Phosphate + 437 ADP + 437 GDP + 6 tRNA(Tyr) + 20 tRNA(Ala) + 9 tRNA(Arg) + 11 tRNA(Asn) + 3 tRNA(Gln) + 19 tRNA(Gly) + tRNA(His) + 12 tRNA(Ile) + 20 tRNA(Leu) + 20 tRNA(Lys) + 2 tRNA(Met) + 11 tRNA(Phe) + 6 tRNA(Pro) + 15 tRNA(Ser) + 6 tRNA(Thr) + tRNA(Trp) + 26 tRNA(Val) + 13 tRNA(Asp) + 17 tRNA (Glu) + PAS_chr4_0212_peptide  (cytoplasm)

16033. r_PAS_chr4_0213_peptide_translation
   1014 H2O + 507 ATP + 507 GTP + 9 L-Tyrosyl-tRNA(Tyr) + 20 L-Alanyl-tRNA(Ala) + 9 L-Arginyl-tRNA(Arg) + 9 L-Asparaginyl-tRNA(Asn) + 3 L-Cysteinyl-tRNA(Cys) + 8 L-Glutaminyl-tRNA(Gln) + 23 Glycyl-tRNA(Gly) + 4 L-Histidyl-tRNA(His) + 13 L-Isoleucyl-tRNA(Ile) + 25 L-Leucyl-tRNA(Leu) + 19 L-Lysine-tRNA (Lys) + 6 L-Methionyl-tRNA (Met) + 9 L-Phenylalanyl-tRNA(Phe) + 6 L-Prolyl-tRNA(Pro) + 24 L-Seryl-tRNA(Ser) + 13 L-Threonyl-tRNA(Thr) + L-Tryptophanyl-tRNA(Trp) + 24 L-Valyl-tRNA(Val) + 12 L-Aspartyl-tRNA(Asp) + 16 L-Glutamyl-tRNA(Glu) → 1014 H+ + 1014 Phosphate + 507 ADP + 507 GDP + 9 tRNA(Tyr) + 20 tRNA(Ala) + 9 tRNA(Arg) + 9 tRNA(Asn) + 3 tRNA(Cys) + 8 tRNA(Gln) + 23 tRNA(Gly) + 4 tRNA(His) + 13 tRNA(Ile) + 25 tRNA(Leu) + 19 tRNA(Lys) + 6 tRNA(Met) + 9 tRNA(Phe) + 6 tRNA(Pro) + 24 tRNA(Ser) + 13 tRNA(Thr) + tRNA(Trp) + 24 tRNA(Val) + 12 tRNA(Asp) + 16 tRNA (Glu) + PAS_chr4_0213_peptide  (cytoplasm)

16034. r_PAS_chr4_0219_peptide_translation
   878 H2O + 439 ATP + 439 GTP + 5 L-Tyrosyl-tRNA(Tyr) + 18 L-Alanyl-tRNA(Ala) + 9 L-Arginyl-tRNA(Arg) + 13 L-Asparaginyl-tRNA(Asn) + 4 L-Cysteinyl-tRNA(Cys) + 11 L-Glutaminyl-tRNA(Gln) + 11 Glycyl-tRNA(Gly) + 3 L-Histidyl-tRNA(His) + 12 L-Isoleucyl-tRNA(Ile) + 15 L-Leucyl-tRNA(Leu) + 15 L-Lysine-tRNA (Lys) + 3 L-Methionyl-tRNA (Met) + 9 L-Phenylalanyl-tRNA(Phe) + 4 L-Prolyl-tRNA(Pro) + 19 L-Seryl-tRNA(Ser) + 17 L-Threonyl-tRNA(Thr) + 2 L-Tryptophanyl-tRNA(Trp) + 16 L-Valyl-tRNA(Val) + 14 L-Aspartyl-tRNA(Asp) + 19 L-Glutamyl-tRNA(Glu) → 878 H+ + 878 Phosphate + 439 ADP + 439 GDP + 5 tRNA(Tyr) + 18 tRNA(Ala) + 9 tRNA(Arg) + 13 tRNA(Asn) + 4 tRNA(Cys) + 11 tRNA(Gln) + 11 tRNA(Gly) + 3 tRNA(His) + 12 tRNA(Ile) + 15 tRNA(Leu) + 15 tRNA(Lys) + 3 tRNA(Met) + 9 tRNA(Phe) + 4 tRNA(Pro) + 19 tRNA(Ser) + 17 tRNA(Thr) + 2 tRNA(Trp) + 16 tRNA(Val) + 14 tRNA(Asp) + 19 tRNA (Glu) + PAS_chr4_0219_peptide  (cytoplasm)

16035. r_PAS_chr4_0226_peptide_translation
   1582 H2O + 791 ATP + 791 GTP + 10 L-Tyrosyl-tRNA(Tyr) + 31 L-Alanyl-tRNA(Ala) + 18 L-Arginyl-tRNA(Arg) + 16 L-Asparaginyl-tRNA(Asn) + 3 L-Cysteinyl-tRNA(Cys) + 16 L-Glutaminyl-tRNA(Gln) + 28 Glycyl-tRNA(Gly) + 6 L-Histidyl-tRNA(His) + 35 L-Isoleucyl-tRNA(Ile) + 35 L-Leucyl-tRNA(Leu) + 38 L-Lysine-tRNA (Lys) + 6 L-Methionyl-tRNA (Met) + 13 L-Phenylalanyl-tRNA(Phe) + 20 L-Prolyl-tRNA(Pro) + 16 L-Seryl-tRNA(Ser) + 17 L-Threonyl-tRNA(Thr) + 3 L-Tryptophanyl-tRNA(Trp) + 28 L-Valyl-tRNA(Val) + 21 L-Aspartyl-tRNA(Asp) + 35 L-Glutamyl-tRNA(Glu) → 1582 H+ + 1582 Phosphate + 791 ADP + 791 GDP + 10 tRNA(Tyr) + 31 tRNA(Ala) + 18 tRNA(Arg) + 16 tRNA(Asn) + 3 tRNA(Cys) + 16 tRNA(Gln) + 28 tRNA(Gly) + 6 tRNA(His) + 35 tRNA(Ile) + 35 tRNA(Leu) + 38 tRNA(Lys) + 6 tRNA(Met) + 13 tRNA(Phe) + 20 tRNA(Pro) + 16 tRNA(Ser) + 17 tRNA(Thr) + 3 tRNA(Trp) + 28 tRNA(Val) + 21 tRNA(Asp) + 35 tRNA (Glu) + PAS_chr4_0226_peptide  (cytoplasm)

16036. r_PAS_chr4_0228_peptide_translation
   2678 H2O + 1339 ATP + 1339 GTP + 12 L-Tyrosyl-tRNA(Tyr) + 67 L-Alanyl-tRNA(Ala) + 29 L-Arginyl-tRNA(Arg) + 24 L-Asparaginyl-tRNA(Asn) + 2 L-Cysteinyl-tRNA(Cys) + 33 L-Glutaminyl-tRNA(Gln) + 49 Glycyl-tRNA(Gly) + 16 L-Histidyl-tRNA(His) + 39 L-Isoleucyl-tRNA(Ile) + 47 L-Leucyl-tRNA(Leu) + 40 L-Lysine-tRNA (Lys) + 25 L-Methionyl-tRNA (Met) + 26 L-Phenylalanyl-tRNA(Phe) + 41 L-Prolyl-tRNA(Pro) + 38 L-Seryl-tRNA(Ser) + 42 L-Threonyl-tRNA(Thr) + 8 L-Tryptophanyl-tRNA(Trp) + 57 L-Valyl-tRNA(Val) + 33 L-Aspartyl-tRNA(Asp) + 41 L-Glutamyl-tRNA(Glu) → 2678 H+ + 2678 Phosphate + 1339 ADP + 1339 GDP + 12 tRNA(Tyr) + 67 tRNA(Ala) + 29 tRNA(Arg) + 24 tRNA(Asn) + 2 tRNA(Cys) + 33 tRNA(Gln) + 49 tRNA(Gly) + 16 tRNA(His) + 39 tRNA(Ile) + 47 tRNA(Leu) + 40 tRNA(Lys) + 25 tRNA(Met) + 26 tRNA(Phe) + 41 tRNA(Pro) + 38 tRNA(Ser) + 42 tRNA(Thr) + 8 tRNA(Trp) + 57 tRNA(Val) + 33 tRNA(Asp) + 41 tRNA (Glu) + PAS_chr4_0228_peptide  (cytoplasm)

16037. r_PAS_chr4_0229_peptide_translation
   2410 H2O + 1205 ATP + 1205 GTP + 24 L-Tyrosyl-tRNA(Tyr) + 32 L-Alanyl-tRNA(Ala) + 33 L-Arginyl-tRNA(Arg) + 33 L-Asparaginyl-tRNA(Asn) + 5 L-Cysteinyl-tRNA(Cys) + 19 L-Glutaminyl-tRNA(Gln) + 32 Glycyl-tRNA(Gly) + 11 L-Histidyl-tRNA(His) + 48 L-Isoleucyl-tRNA(Ile) + 51 L-Leucyl-tRNA(Leu) + 48 L-Lysine-tRNA (Lys) + 8 L-Methionyl-tRNA (Met) + 21 L-Phenylalanyl-tRNA(Phe) + 24 L-Prolyl-tRNA(Pro) + 56 L-Seryl-tRNA(Ser) + 29 L-Threonyl-tRNA(Thr) + 5 L-Tryptophanyl-tRNA(Trp) + 30 L-Valyl-tRNA(Val) + 48 L-Aspartyl-tRNA(Asp) + 45 L-Glutamyl-tRNA(Glu) → 2410 H+ + 2410 Phosphate + 1205 ADP + 1205 GDP + 24 tRNA(Tyr) + 32 tRNA(Ala) + 33 tRNA(Arg) + 33 tRNA(Asn) + 5 tRNA(Cys) + 19 tRNA(Gln) + 32 tRNA(Gly) + 11 tRNA(His) + 48 tRNA(Ile) + 51 tRNA(Leu) + 48 tRNA(Lys) + 8 tRNA(Met) + 21 tRNA(Phe) + 24 tRNA(Pro) + 56 tRNA(Ser) + 29 tRNA(Thr) + 5 tRNA(Trp) + 30 tRNA(Val) + 48 tRNA(Asp) + 45 tRNA (Glu) + PAS_chr4_0229_peptide  (cytoplasm)

16038. r_PAS_chr4_0233_peptide_translation
   2854 H2O + 1427 ATP + 1427 GTP + 28 L-Tyrosyl-tRNA(Tyr) + 41 L-Alanyl-tRNA(Ala) + 42 L-Arginyl-tRNA(Arg) + 29 L-Asparaginyl-tRNA(Asn) + 16 L-Cysteinyl-tRNA(Cys) + 26 L-Glutaminyl-tRNA(Gln) + 44 Glycyl-tRNA(Gly) + 17 L-Histidyl-tRNA(His) + 48 L-Isoleucyl-tRNA(Ile) + 71 L-Leucyl-tRNA(Leu) + 30 L-Lysine-tRNA (Lys) + 17 L-Methionyl-tRNA (Met) + 28 L-Phenylalanyl-tRNA(Phe) + 33 L-Prolyl-tRNA(Pro) + 52 L-Seryl-tRNA(Ser) + 46 L-Threonyl-tRNA(Thr) + 11 L-Tryptophanyl-tRNA(Trp) + 46 L-Valyl-tRNA(Val) + 42 L-Aspartyl-tRNA(Asp) + 46 L-Glutamyl-tRNA(Glu) → 2854 H+ + 2854 Phosphate + 1427 ADP + 1427 GDP + 28 tRNA(Tyr) + 41 tRNA(Ala) + 42 tRNA(Arg) + 29 tRNA(Asn) + 16 tRNA(Cys) + 26 tRNA(Gln) + 44 tRNA(Gly) + 17 tRNA(His) + 48 tRNA(Ile) + 71 tRNA(Leu) + 30 tRNA(Lys) + 17 tRNA(Met) + 28 tRNA(Phe) + 33 tRNA(Pro) + 52 tRNA(Ser) + 46 tRNA(Thr) + 11 tRNA(Trp) + 46 tRNA(Val) + 42 tRNA(Asp) + 46 tRNA (Glu) + PAS_chr4_0233_peptide  (cytoplasm)

16039. r_PAS_chr4_0239_peptide_translation
   4638 H2O + 2319 ATP + 2319 GTP + 45 L-Tyrosyl-tRNA(Tyr) + 61 L-Alanyl-tRNA(Ala) + 60 L-Arginyl-tRNA(Arg) + 51 L-Asparaginyl-tRNA(Asn) + 19 L-Cysteinyl-tRNA(Cys) + 47 L-Glutaminyl-tRNA(Gln) + 83 Glycyl-tRNA(Gly) + 26 L-Histidyl-tRNA(His) + 87 L-Isoleucyl-tRNA(Ile) + 110 L-Leucyl-tRNA(Leu) + 85 L-Lysine-tRNA (Lys) + 40 L-Methionyl-tRNA (Met) + 40 L-Phenylalanyl-tRNA(Phe) + 51 L-Prolyl-tRNA(Pro) + 79 L-Seryl-tRNA(Ser) + 54 L-Threonyl-tRNA(Thr) + 4 L-Tryptophanyl-tRNA(Trp) + 77 L-Valyl-tRNA(Val) + 70 L-Aspartyl-tRNA(Asp) + 70 L-Glutamyl-tRNA(Glu) → 4638 H+ + 4638 Phosphate + 2319 ADP + 2319 GDP + 45 tRNA(Tyr) + 61 tRNA(Ala) + 60 tRNA(Arg) + 51 tRNA(Asn) + 19 tRNA(Cys) + 47 tRNA(Gln) + 83 tRNA(Gly) + 26 tRNA(His) + 87 tRNA(Ile) + 110 tRNA(Leu) + 85 tRNA(Lys) + 40 tRNA(Met) + 40 tRNA(Phe) + 51 tRNA(Pro) + 79 tRNA(Ser) + 54 tRNA(Thr) + 4 tRNA(Trp) + 77 tRNA(Val) + 70 tRNA(Asp) + 70 tRNA (Glu) + PAS_chr4_0239_peptide  (cytoplasm)

16040. r_PAS_chr4_0245_peptide_translation
   870 H2O + 435 ATP + 435 GTP + 5 L-Tyrosyl-tRNA(Tyr) + 17 L-Alanyl-tRNA(Ala) + 10 L-Arginyl-tRNA(Arg) + 9 L-Asparaginyl-tRNA(Asn) + 10 L-Glutaminyl-tRNA(Gln) + 26 Glycyl-tRNA(Gly) + 3 L-Histidyl-tRNA(His) + 10 L-Isoleucyl-tRNA(Ile) + 21 L-Leucyl-tRNA(Leu) + 12 L-Lysine-tRNA (Lys) + 5 L-Methionyl-tRNA (Met) + 16 L-Phenylalanyl-tRNA(Phe) + 8 L-Prolyl-tRNA(Pro) + 20 L-Seryl-tRNA(Ser) + 13 L-Threonyl-tRNA(Thr) + 3 L-Tryptophanyl-tRNA(Trp) + 11 L-Valyl-tRNA(Val) + 4 L-Aspartyl-tRNA(Asp) + 14 L-Glutamyl-tRNA(Glu) → 870 H+ + 870 Phosphate + 435 ADP + 435 GDP + 5 tRNA(Tyr) + 17 tRNA(Ala) + 10 tRNA(Arg) + 9 tRNA(Asn) + 10 tRNA(Gln) + 26 tRNA(Gly) + 3 tRNA(His) + 10 tRNA(Ile) + 21 tRNA(Leu) + 12 tRNA(Lys) + 5 tRNA(Met) + 16 tRNA(Phe) + 8 tRNA(Pro) + 20 tRNA(Ser) + 13 tRNA(Thr) + 3 tRNA(Trp) + 11 tRNA(Val) + 4 tRNA(Asp) + 14 tRNA (Glu) + PAS_chr4_0245_peptide  (cytoplasm)

16041. r_PAS_chr4_0247_peptide_translation
   850 H2O + 425 ATP + 425 GTP + 11 L-Tyrosyl-tRNA(Tyr) + 6 L-Alanyl-tRNA(Ala) + 11 L-Arginyl-tRNA(Arg) + 7 L-Asparaginyl-tRNA(Asn) + 2 L-Cysteinyl-tRNA(Cys) + 11 L-Glutaminyl-tRNA(Gln) + 15 Glycyl-tRNA(Gly) + 5 L-Histidyl-tRNA(His) + 17 L-Isoleucyl-tRNA(Ile) + 28 L-Leucyl-tRNA(Leu) + 14 L-Lysine-tRNA (Lys) + 6 L-Methionyl-tRNA (Met) + 6 L-Phenylalanyl-tRNA(Phe) + 12 L-Prolyl-tRNA(Pro) + 20 L-Seryl-tRNA(Ser) + 6 L-Threonyl-tRNA(Thr) + 11 L-Valyl-tRNA(Val) + 12 L-Aspartyl-tRNA(Asp) + 12 L-Glutamyl-tRNA(Glu) → 850 H+ + 850 Phosphate + 425 ADP + 425 GDP + 11 tRNA(Tyr) + 6 tRNA(Ala) + 11 tRNA(Arg) + 7 tRNA(Asn) + 2 tRNA(Cys) + 11 tRNA(Gln) + 15 tRNA(Gly) + 5 tRNA(His) + 17 tRNA(Ile) + 28 tRNA(Leu) + 14 tRNA(Lys) + 6 tRNA(Met) + 6 tRNA(Phe) + 12 tRNA(Pro) + 20 tRNA(Ser) + 6 tRNA(Thr) + 11 tRNA(Val) + 12 tRNA(Asp) + 12 tRNA (Glu) + PAS_chr4_0247_peptide  (cytoplasm)

16042. r_PAS_chr4_0248_peptide_translation
   1626 H2O + 813 ATP + 813 GTP + 17 L-Tyrosyl-tRNA(Tyr) + 37 L-Alanyl-tRNA(Ala) + 14 L-Arginyl-tRNA(Arg) + 15 L-Asparaginyl-tRNA(Asn) + 4 L-Cysteinyl-tRNA(Cys) + 13 L-Glutaminyl-tRNA(Gln) + 32 Glycyl-tRNA(Gly) + 6 L-Histidyl-tRNA(His) + 20 L-Isoleucyl-tRNA(Ile) + 36 L-Leucyl-tRNA(Leu) + 30 L-Lysine-tRNA (Lys) + 10 L-Methionyl-tRNA (Met) + 18 L-Phenylalanyl-tRNA(Phe) + 24 L-Prolyl-tRNA(Pro) + 23 L-Seryl-tRNA(Ser) + 24 L-Threonyl-tRNA(Thr) + 6 L-Tryptophanyl-tRNA(Trp) + 28 L-Valyl-tRNA(Val) + 23 L-Aspartyl-tRNA(Asp) + 26 L-Glutamyl-tRNA(Glu) → 1626 H+ + 1626 Phosphate + 813 ADP + 813 GDP + 17 tRNA(Tyr) + 37 tRNA(Ala) + 14 tRNA(Arg) + 15 tRNA(Asn) + 4 tRNA(Cys) + 13 tRNA(Gln) + 32 tRNA(Gly) + 6 tRNA(His) + 20 tRNA(Ile) + 36 tRNA(Leu) + 30 tRNA(Lys) + 10 tRNA(Met) + 18 tRNA(Phe) + 24 tRNA(Pro) + 23 tRNA(Ser) + 24 tRNA(Thr) + 6 tRNA(Trp) + 28 tRNA(Val) + 23 tRNA(Asp) + 26 tRNA (Glu) + PAS_chr4_0248_peptide  (cytoplasm)

16043. r_PAS_chr4_0254_peptide_translation
   2550 H2O + 1275 ATP + 1275 GTP + 22 L-Tyrosyl-tRNA(Tyr) + 45 L-Alanyl-tRNA(Ala) + 21 L-Arginyl-tRNA(Arg) + 31 L-Asparaginyl-tRNA(Asn) + 13 L-Cysteinyl-tRNA(Cys) + 28 L-Glutaminyl-tRNA(Gln) + 41 Glycyl-tRNA(Gly) + 12 L-Histidyl-tRNA(His) + 46 L-Isoleucyl-tRNA(Ile) + 60 L-Leucyl-tRNA(Leu) + 46 L-Lysine-tRNA (Lys) + 16 L-Methionyl-tRNA (Met) + 28 L-Phenylalanyl-tRNA(Phe) + 28 L-Prolyl-tRNA(Pro) + 47 L-Seryl-tRNA(Ser) + 29 L-Threonyl-tRNA(Thr) + 10 L-Tryptophanyl-tRNA(Trp) + 45 L-Valyl-tRNA(Val) + 34 L-Aspartyl-tRNA(Asp) + 35 L-Glutamyl-tRNA(Glu) → 2550 H+ + 2550 Phosphate + 1275 ADP + 1275 GDP + 22 tRNA(Tyr) + 45 tRNA(Ala) + 21 tRNA(Arg) + 31 tRNA(Asn) + 13 tRNA(Cys) + 28 tRNA(Gln) + 41 tRNA(Gly) + 12 tRNA(His) + 46 tRNA(Ile) + 60 tRNA(Leu) + 46 tRNA(Lys) + 16 tRNA(Met) + 28 tRNA(Phe) + 28 tRNA(Pro) + 47 tRNA(Ser) + 29 tRNA(Thr) + 10 tRNA(Trp) + 45 tRNA(Val) + 34 tRNA(Asp) + 35 tRNA (Glu) + PAS_chr4_0254_peptide  (cytoplasm)

16044. r_PAS_chr4_0255_peptide_translation
   462 H2O + 231 ATP + 231 GTP + L-Tyrosyl-tRNA(Tyr) + 12 L-Alanyl-tRNA(Ala) + 5 L-Arginyl-tRNA(Arg) + 6 L-Asparaginyl-tRNA(Asn) + 4 L-Glutaminyl-tRNA(Gln) + 3 Glycyl-tRNA(Gly) + 4 L-Histidyl-tRNA(His) + 4 L-Isoleucyl-tRNA(Ile) + 12 L-Leucyl-tRNA(Leu) + 16 L-Lysine-tRNA (Lys) + 2 L-Methionyl-tRNA (Met) + 3 L-Phenylalanyl-tRNA(Phe) + 2 L-Prolyl-tRNA(Pro) + 6 L-Seryl-tRNA(Ser) + 4 L-Threonyl-tRNA(Thr) + L-Tryptophanyl-tRNA(Trp) + 6 L-Valyl-tRNA(Val) + 8 L-Aspartyl-tRNA(Asp) + 16 L-Glutamyl-tRNA(Glu) → 462 H+ + 462 Phosphate + 231 ADP + 231 GDP + tRNA(Tyr) + 12 tRNA(Ala) + 5 tRNA(Arg) + 6 tRNA(Asn) + 4 tRNA(Gln) + 3 tRNA(Gly) + 4 tRNA(His) + 4 tRNA(Ile) + 12 tRNA(Leu) + 16 tRNA(Lys) + 2 tRNA(Met) + 3 tRNA(Phe) + 2 tRNA(Pro) + 6 tRNA(Ser) + 4 tRNA(Thr) + tRNA(Trp) + 6 tRNA(Val) + 8 tRNA(Asp) + 16 tRNA (Glu) + PAS_chr4_0255_peptide  (cytoplasm)

16045. r_PAS_chr4_0259_peptide_translation
   1982 H2O + 991 ATP + 991 GTP + 13 L-Tyrosyl-tRNA(Tyr) + 36 L-Alanyl-tRNA(Ala) + 22 L-Arginyl-tRNA(Arg) + 20 L-Asparaginyl-tRNA(Asn) + 7 L-Cysteinyl-tRNA(Cys) + 18 L-Glutaminyl-tRNA(Gln) + 30 Glycyl-tRNA(Gly) + 23 L-Histidyl-tRNA(His) + 36 L-Isoleucyl-tRNA(Ile) + 36 L-Leucyl-tRNA(Leu) + 33 L-Lysine-tRNA (Lys) + 11 L-Methionyl-tRNA (Met) + 26 L-Phenylalanyl-tRNA(Phe) + 19 L-Prolyl-tRNA(Pro) + 37 L-Seryl-tRNA(Ser) + 31 L-Threonyl-tRNA(Thr) + 16 L-Tryptophanyl-tRNA(Trp) + 36 L-Valyl-tRNA(Val) + 21 L-Aspartyl-tRNA(Asp) + 24 L-Glutamyl-tRNA(Glu) → 1982 H+ + 1982 Phosphate + 991 ADP + 991 GDP + 13 tRNA(Tyr) + 36 tRNA(Ala) + 22 tRNA(Arg) + 20 tRNA(Asn) + 7 tRNA(Cys) + 18 tRNA(Gln) + 30 tRNA(Gly) + 23 tRNA(His) + 36 tRNA(Ile) + 36 tRNA(Leu) + 33 tRNA(Lys) + 11 tRNA(Met) + 26 tRNA(Phe) + 19 tRNA(Pro) + 37 tRNA(Ser) + 31 tRNA(Thr) + 16 tRNA(Trp) + 36 tRNA(Val) + 21 tRNA(Asp) + 24 tRNA (Glu) + PAS_chr4_0259_peptide  (cytoplasm)

16046. r_PAS_chr4_0264_peptide_translation
   986 H2O + 493 ATP + 493 GTP + 8 L-Tyrosyl-tRNA(Tyr) + 21 L-Alanyl-tRNA(Ala) + 8 L-Arginyl-tRNA(Arg) + 8 L-Asparaginyl-tRNA(Asn) + 7 L-Cysteinyl-tRNA(Cys) + 8 L-Glutaminyl-tRNA(Gln) + 17 Glycyl-tRNA(Gly) + 4 L-Histidyl-tRNA(His) + 7 L-Isoleucyl-tRNA(Ile) + 30 L-Leucyl-tRNA(Leu) + 11 L-Lysine-tRNA (Lys) + 5 L-Methionyl-tRNA (Met) + 20 L-Phenylalanyl-tRNA(Phe) + 6 L-Prolyl-tRNA(Pro) + 24 L-Seryl-tRNA(Ser) + 9 L-Threonyl-tRNA(Thr) + 9 L-Tryptophanyl-tRNA(Trp) + 25 L-Valyl-tRNA(Val) + 5 L-Aspartyl-tRNA(Asp) + 14 L-Glutamyl-tRNA(Glu) → 986 H+ + 986 Phosphate + 493 ADP + 493 GDP + 8 tRNA(Tyr) + 21 tRNA(Ala) + 8 tRNA(Arg) + 8 tRNA(Asn) + 7 tRNA(Cys) + 8 tRNA(Gln) + 17 tRNA(Gly) + 4 tRNA(His) + 7 tRNA(Ile) + 30 tRNA(Leu) + 11 tRNA(Lys) + 5 tRNA(Met) + 20 tRNA(Phe) + 6 tRNA(Pro) + 24 tRNA(Ser) + 9 tRNA(Thr) + 9 tRNA(Trp) + 25 tRNA(Val) + 5 tRNA(Asp) + 14 tRNA (Glu) + PAS_chr4_0264_peptide  (cytoplasm)

16047. r_PAS_chr4_0266_peptide_translation
   2014 H2O + 1007 ATP + 1007 GTP + 24 L-Tyrosyl-tRNA(Tyr) + 28 L-Alanyl-tRNA(Ala) + 31 L-Arginyl-tRNA(Arg) + 22 L-Asparaginyl-tRNA(Asn) + 7 L-Cysteinyl-tRNA(Cys) + 22 L-Glutaminyl-tRNA(Gln) + 27 Glycyl-tRNA(Gly) + 17 L-Histidyl-tRNA(His) + 25 L-Isoleucyl-tRNA(Ile) + 40 L-Leucyl-tRNA(Leu) + 36 L-Lysine-tRNA (Lys) + 16 L-Methionyl-tRNA (Met) + 20 L-Phenylalanyl-tRNA(Phe) + 21 L-Prolyl-tRNA(Pro) + 30 L-Seryl-tRNA(Ser) + 29 L-Threonyl-tRNA(Thr) + 4 L-Tryptophanyl-tRNA(Trp) + 36 L-Valyl-tRNA(Val) + 28 L-Aspartyl-tRNA(Asp) + 40 L-Glutamyl-tRNA(Glu) → 2014 H+ + 2014 Phosphate + 1007 ADP + 1007 GDP + 24 tRNA(Tyr) + 28 tRNA(Ala) + 31 tRNA(Arg) + 22 tRNA(Asn) + 7 tRNA(Cys) + 22 tRNA(Gln) + 27 tRNA(Gly) + 17 tRNA(His) + 25 tRNA(Ile) + 40 tRNA(Leu) + 36 tRNA(Lys) + 16 tRNA(Met) + 20 tRNA(Phe) + 21 tRNA(Pro) + 30 tRNA(Ser) + 29 tRNA(Thr) + 4 tRNA(Trp) + 36 tRNA(Val) + 28 tRNA(Asp) + 40 tRNA (Glu) + PAS_chr4_0266_peptide  (cytoplasm)

16048. r_PAS_chr4_0269_peptide_translation
   3746 H2O + 1873 ATP + 1873 GTP + 14 L-Tyrosyl-tRNA(Tyr) + 37 L-Alanyl-tRNA(Ala) + 47 L-Arginyl-tRNA(Arg) + 47 L-Asparaginyl-tRNA(Asn) + 8 L-Cysteinyl-tRNA(Cys) + 50 L-Glutaminyl-tRNA(Gln) + 41 Glycyl-tRNA(Gly) + 12 L-Histidyl-tRNA(His) + 49 L-Isoleucyl-tRNA(Ile) + 101 L-Leucyl-tRNA(Leu) + 86 L-Lysine-tRNA (Lys) + 15 L-Methionyl-tRNA (Met) + 38 L-Phenylalanyl-tRNA(Phe) + 21 L-Prolyl-tRNA(Pro) + 80 L-Seryl-tRNA(Ser) + 49 L-Threonyl-tRNA(Thr) + 6 L-Tryptophanyl-tRNA(Trp) + 52 L-Valyl-tRNA(Val) + 83 L-Aspartyl-tRNA(Asp) + 100 L-Glutamyl-tRNA(Glu) → 3746 H+ + 3746 Phosphate + 1873 ADP + 1873 GDP + 14 tRNA(Tyr) + 37 tRNA(Ala) + 47 tRNA(Arg) + 47 tRNA(Asn) + 8 tRNA(Cys) + 50 tRNA(Gln) + 41 tRNA(Gly) + 12 tRNA(His) + 49 tRNA(Ile) + 101 tRNA(Leu) + 86 tRNA(Lys) + 15 tRNA(Met) + 38 tRNA(Phe) + 21 tRNA(Pro) + 80 tRNA(Ser) + 49 tRNA(Thr) + 6 tRNA(Trp) + 52 tRNA(Val) + 83 tRNA(Asp) + 100 tRNA (Glu) + PAS_chr4_0269_peptide  (cytoplasm)

16049. r_PAS_chr4_0272_peptide_translation
   2302 H2O + 1151 ATP + 1151 GTP + 13 L-Tyrosyl-tRNA(Tyr) + 52 L-Alanyl-tRNA(Ala) + 33 L-Arginyl-tRNA(Arg) + 26 L-Asparaginyl-tRNA(Asn) + 5 L-Cysteinyl-tRNA(Cys) + 14 L-Glutaminyl-tRNA(Gln) + 46 Glycyl-tRNA(Gly) + 10 L-Histidyl-tRNA(His) + 38 L-Isoleucyl-tRNA(Ile) + 56 L-Leucyl-tRNA(Leu) + 35 L-Lysine-tRNA (Lys) + 11 L-Methionyl-tRNA (Met) + 24 L-Phenylalanyl-tRNA(Phe) + 26 L-Prolyl-tRNA(Pro) + 37 L-Seryl-tRNA(Ser) + 29 L-Threonyl-tRNA(Thr) + 5 L-Tryptophanyl-tRNA(Trp) + 37 L-Valyl-tRNA(Val) + 38 L-Aspartyl-tRNA(Asp) + 40 L-Glutamyl-tRNA(Glu) → 2302 H+ + 2302 Phosphate + 1151 ADP + 1151 GDP + 13 tRNA(Tyr) + 52 tRNA(Ala) + 33 tRNA(Arg) + 26 tRNA(Asn) + 5 tRNA(Cys) + 14 tRNA(Gln) + 46 tRNA(Gly) + 10 tRNA(His) + 38 tRNA(Ile) + 56 tRNA(Leu) + 35 tRNA(Lys) + 11 tRNA(Met) + 24 tRNA(Phe) + 26 tRNA(Pro) + 37 tRNA(Ser) + 29 tRNA(Thr) + 5 tRNA(Trp) + 37 tRNA(Val) + 38 tRNA(Asp) + 40 tRNA (Glu) + PAS_chr4_0272_peptide  (cytoplasm)

16050. r_PAS_chr4_0276_peptide_translation
   1990 H2O + 995 ATP + 995 GTP + 14 L-Tyrosyl-tRNA(Tyr) + 31 L-Alanyl-tRNA(Ala) + 22 L-Arginyl-tRNA(Arg) + 22 L-Asparaginyl-tRNA(Asn) + 25 L-Glutaminyl-tRNA(Gln) + 30 Glycyl-tRNA(Gly) + 12 L-Histidyl-tRNA(His) + 24 L-Isoleucyl-tRNA(Ile) + 55 L-Leucyl-tRNA(Leu) + 41 L-Lysine-tRNA (Lys) + 15 L-Methionyl-tRNA (Met) + 27 L-Phenylalanyl-tRNA(Phe) + 22 L-Prolyl-tRNA(Pro) + 29 L-Seryl-tRNA(Ser) + 23 L-Threonyl-tRNA(Thr) + 8 L-Tryptophanyl-tRNA(Trp) + 27 L-Valyl-tRNA(Val) + 36 L-Aspartyl-tRNA(Asp) + 34 L-Glutamyl-tRNA(Glu) → 1990 H+ + 1990 Phosphate + 995 ADP + 995 GDP + 14 tRNA(Tyr) + 31 tRNA(Ala) + 22 tRNA(Arg) + 22 tRNA(Asn) + 25 tRNA(Gln) + 30 tRNA(Gly) + 12 tRNA(His) + 24 tRNA(Ile) + 55 tRNA(Leu) + 41 tRNA(Lys) + 15 tRNA(Met) + 27 tRNA(Phe) + 22 tRNA(Pro) + 29 tRNA(Ser) + 23 tRNA(Thr) + 8 tRNA(Trp) + 27 tRNA(Val) + 36 tRNA(Asp) + 34 tRNA (Glu) + PAS_chr4_0276_peptide  (cytoplasm)

16051. r_PAS_chr4_0280_peptide_translation
   966 H2O + 483 ATP + 483 GTP + 10 L-Tyrosyl-tRNA(Tyr) + 15 L-Alanyl-tRNA(Ala) + 9 L-Arginyl-tRNA(Arg) + 9 L-Asparaginyl-tRNA(Asn) + 6 L-Cysteinyl-tRNA(Cys) + 9 L-Glutaminyl-tRNA(Gln) + 14 Glycyl-tRNA(Gly) + 5 L-Histidyl-tRNA(His) + 18 L-Isoleucyl-tRNA(Ile) + 21 L-Leucyl-tRNA(Leu) + 15 L-Lysine-tRNA (Lys) + 9 L-Methionyl-tRNA (Met) + 5 L-Phenylalanyl-tRNA(Phe) + 10 L-Prolyl-tRNA(Pro) + 18 L-Seryl-tRNA(Ser) + 16 L-Threonyl-tRNA(Thr) + 3 L-Tryptophanyl-tRNA(Trp) + 18 L-Valyl-tRNA(Val) + 11 L-Aspartyl-tRNA(Asp) + 20 L-Glutamyl-tRNA(Glu) → 966 H+ + 966 Phosphate + 483 ADP + 483 GDP + 10 tRNA(Tyr) + 15 tRNA(Ala) + 9 tRNA(Arg) + 9 tRNA(Asn) + 6 tRNA(Cys) + 9 tRNA(Gln) + 14 tRNA(Gly) + 5 tRNA(His) + 18 tRNA(Ile) + 21 tRNA(Leu) + 15 tRNA(Lys) + 9 tRNA(Met) + 5 tRNA(Phe) + 10 tRNA(Pro) + 18 tRNA(Ser) + 16 tRNA(Thr) + 3 tRNA(Trp) + 18 tRNA(Val) + 11 tRNA(Asp) + 20 tRNA (Glu) + PAS_chr4_0280_peptide  (cytoplasm)

16052. r_PAS_chr4_0283_peptide_translation
   774 H2O + 387 ATP + 387 GTP + 15 L-Tyrosyl-tRNA(Tyr) + 12 L-Alanyl-tRNA(Ala) + 9 L-Arginyl-tRNA(Arg) + 10 L-Asparaginyl-tRNA(Asn) + 6 L-Glutaminyl-tRNA(Gln) + 11 Glycyl-tRNA(Gly) + 2 L-Histidyl-tRNA(His) + 8 L-Isoleucyl-tRNA(Ile) + 15 L-Leucyl-tRNA(Leu) + 14 L-Lysine-tRNA (Lys) + 6 L-Methionyl-tRNA (Met) + 11 L-Phenylalanyl-tRNA(Phe) + 13 L-Prolyl-tRNA(Pro) + 16 L-Seryl-tRNA(Ser) + 10 L-Threonyl-tRNA(Thr) + 4 L-Tryptophanyl-tRNA(Trp) + 9 L-Valyl-tRNA(Val) + 10 L-Aspartyl-tRNA(Asp) + 12 L-Glutamyl-tRNA(Glu) → 774 H+ + 774 Phosphate + 387 ADP + 387 GDP + 15 tRNA(Tyr) + 12 tRNA(Ala) + 9 tRNA(Arg) + 10 tRNA(Asn) + 6 tRNA(Gln) + 11 tRNA(Gly) + 2 tRNA(His) + 8 tRNA(Ile) + 15 tRNA(Leu) + 14 tRNA(Lys) + 6 tRNA(Met) + 11 tRNA(Phe) + 13 tRNA(Pro) + 16 tRNA(Ser) + 10 tRNA(Thr) + 4 tRNA(Trp) + 9 tRNA(Val) + 10 tRNA(Asp) + 12 tRNA (Glu) + PAS_chr4_0283_peptide  (cytoplasm)

16053. r_PAS_chr4_0284_peptide_translation
   414 H2O + 207 ATP + 207 GTP + 2 L-Tyrosyl-tRNA(Tyr) + 12 L-Alanyl-tRNA(Ala) + L-Arginyl-tRNA(Arg) + 3 L-Asparaginyl-tRNA(Asn) + 2 L-Cysteinyl-tRNA(Cys) + 4 L-Glutaminyl-tRNA(Gln) + 4 Glycyl-tRNA(Gly) + 7 L-Isoleucyl-tRNA(Ile) + 5 L-Leucyl-tRNA(Leu) + 9 L-Lysine-tRNA (Lys) + 4 L-Methionyl-tRNA (Met) + 9 L-Phenylalanyl-tRNA(Phe) + 3 L-Prolyl-tRNA(Pro) + 6 L-Seryl-tRNA(Ser) + 6 L-Threonyl-tRNA(Thr) + L-Tryptophanyl-tRNA(Trp) + 12 L-Valyl-tRNA(Val) + 5 L-Aspartyl-tRNA(Asp) + 8 L-Glutamyl-tRNA(Glu) → 414 H+ + 414 Phosphate + 207 ADP + 207 GDP + 2 tRNA(Tyr) + 12 tRNA(Ala) + tRNA(Arg) + 3 tRNA(Asn) + 2 tRNA(Cys) + 4 tRNA(Gln) + 4 tRNA(Gly) + 7 tRNA(Ile) + 5 tRNA(Leu) + 9 tRNA(Lys) + 4 tRNA(Met) + 9 tRNA(Phe) + 3 tRNA(Pro) + 6 tRNA(Ser) + 6 tRNA(Thr) + tRNA(Trp) + 12 tRNA(Val) + 5 tRNA(Asp) + 8 tRNA (Glu) + PAS_chr4_0284_peptide  (cytoplasm)

16054. r_PAS_chr4_0285_peptide_translation
   1258 H2O + 629 ATP + 629 GTP + 6 L-Tyrosyl-tRNA(Tyr) + 28 L-Alanyl-tRNA(Ala) + 10 L-Arginyl-tRNA(Arg) + 14 L-Asparaginyl-tRNA(Asn) + 3 L-Cysteinyl-tRNA(Cys) + 8 L-Glutaminyl-tRNA(Gln) + 23 Glycyl-tRNA(Gly) + 4 L-Histidyl-tRNA(His) + 22 L-Isoleucyl-tRNA(Ile) + 36 L-Leucyl-tRNA(Leu) + 24 L-Lysine-tRNA (Lys) + 7 L-Methionyl-tRNA (Met) + 10 L-Phenylalanyl-tRNA(Phe) + 9 L-Prolyl-tRNA(Pro) + 22 L-Seryl-tRNA(Ser) + 14 L-Threonyl-tRNA(Thr) + 2 L-Tryptophanyl-tRNA(Trp) + 23 L-Valyl-tRNA(Val) + 21 L-Aspartyl-tRNA(Asp) + 28 L-Glutamyl-tRNA(Glu) → 1258 H+ + 1258 Phosphate + 629 ADP + 629 GDP + 6 tRNA(Tyr) + 28 tRNA(Ala) + 10 tRNA(Arg) + 14 tRNA(Asn) + 3 tRNA(Cys) + 8 tRNA(Gln) + 23 tRNA(Gly) + 4 tRNA(His) + 22 tRNA(Ile) + 36 tRNA(Leu) + 24 tRNA(Lys) + 7 tRNA(Met) + 10 tRNA(Phe) + 9 tRNA(Pro) + 22 tRNA(Ser) + 14 tRNA(Thr) + 2 tRNA(Trp) + 23 tRNA(Val) + 21 tRNA(Asp) + 28 tRNA (Glu) + PAS_chr4_0285_peptide  (cytoplasm)

16055. r_PAS_chr4_0287_peptide_translation
   2374 H2O + 1187 ATP + 1187 GTP + 30 L-Tyrosyl-tRNA(Tyr) + 56 L-Alanyl-tRNA(Ala) + 20 L-Arginyl-tRNA(Arg) + 20 L-Asparaginyl-tRNA(Asn) + 11 L-Cysteinyl-tRNA(Cys) + 11 L-Glutaminyl-tRNA(Gln) + 46 Glycyl-tRNA(Gly) + 10 L-Histidyl-tRNA(His) + 44 L-Isoleucyl-tRNA(Ile) + 61 L-Leucyl-tRNA(Leu) + 31 L-Lysine-tRNA (Lys) + 14 L-Methionyl-tRNA (Met) + 45 L-Phenylalanyl-tRNA(Phe) + 24 L-Prolyl-tRNA(Pro) + 51 L-Seryl-tRNA(Ser) + 25 L-Threonyl-tRNA(Thr) + 9 L-Tryptophanyl-tRNA(Trp) + 46 L-Valyl-tRNA(Val) + 16 L-Aspartyl-tRNA(Asp) + 23 L-Glutamyl-tRNA(Glu) → 2374 H+ + 2374 Phosphate + 1187 ADP + 1187 GDP + 30 tRNA(Tyr) + 56 tRNA(Ala) + 20 tRNA(Arg) + 20 tRNA(Asn) + 11 tRNA(Cys) + 11 tRNA(Gln) + 46 tRNA(Gly) + 10 tRNA(His) + 44 tRNA(Ile) + 61 tRNA(Leu) + 31 tRNA(Lys) + 14 tRNA(Met) + 45 tRNA(Phe) + 24 tRNA(Pro) + 51 tRNA(Ser) + 25 tRNA(Thr) + 9 tRNA(Trp) + 46 tRNA(Val) + 16 tRNA(Asp) + 23 tRNA (Glu) + PAS_chr4_0287_peptide  (cytoplasm)

16056. r_PAS_chr4_0294_peptide_translation
   1462 H2O + 731 ATP + 731 GTP + 6 L-Tyrosyl-tRNA(Tyr) + 41 L-Alanyl-tRNA(Ala) + 10 L-Arginyl-tRNA(Arg) + 14 L-Asparaginyl-tRNA(Asn) + 3 L-Cysteinyl-tRNA(Cys) + 12 L-Glutaminyl-tRNA(Gln) + 26 Glycyl-tRNA(Gly) + 6 L-Histidyl-tRNA(His) + 20 L-Isoleucyl-tRNA(Ile) + 41 L-Leucyl-tRNA(Leu) + 14 L-Lysine-tRNA (Lys) + 10 L-Methionyl-tRNA (Met) + 16 L-Phenylalanyl-tRNA(Phe) + 22 L-Prolyl-tRNA(Pro) + 34 L-Seryl-tRNA(Ser) + 25 L-Threonyl-tRNA(Thr) + 4 L-Tryptophanyl-tRNA(Trp) + 28 L-Valyl-tRNA(Val) + 19 L-Aspartyl-tRNA(Asp) + 14 L-Glutamyl-tRNA(Glu) → 1462 H+ + 1462 Phosphate + 731 ADP + 731 GDP + 6 tRNA(Tyr) + 41 tRNA(Ala) + 10 tRNA(Arg) + 14 tRNA(Asn) + 3 tRNA(Cys) + 12 tRNA(Gln) + 26 tRNA(Gly) + 6 tRNA(His) + 20 tRNA(Ile) + 41 tRNA(Leu) + 14 tRNA(Lys) + 10 tRNA(Met) + 16 tRNA(Phe) + 22 tRNA(Pro) + 34 tRNA(Ser) + 25 tRNA(Thr) + 4 tRNA(Trp) + 28 tRNA(Val) + 19 tRNA(Asp) + 14 tRNA (Glu) + PAS_chr4_0294_peptide  (cytoplasm)

16057. r_PAS_chr4_0300_peptide_translation
   1698 H2O + 849 ATP + 849 GTP + 6 L-Tyrosyl-tRNA(Tyr) + 39 L-Alanyl-tRNA(Ala) + 22 L-Arginyl-tRNA(Arg) + 20 L-Asparaginyl-tRNA(Asn) + 2 L-Cysteinyl-tRNA(Cys) + 20 L-Glutaminyl-tRNA(Gln) + 24 Glycyl-tRNA(Gly) + 3 L-Histidyl-tRNA(His) + 25 L-Isoleucyl-tRNA(Ile) + 47 L-Leucyl-tRNA(Leu) + 34 L-Lysine-tRNA (Lys) + 10 L-Methionyl-tRNA (Met) + 13 L-Phenylalanyl-tRNA(Phe) + 17 L-Prolyl-tRNA(Pro) + 21 L-Seryl-tRNA(Ser) + 22 L-Threonyl-tRNA(Thr) + L-Tryptophanyl-tRNA(Trp) + 29 L-Valyl-tRNA(Val) + 36 L-Aspartyl-tRNA(Asp) + 33 L-Glutamyl-tRNA(Glu) → 1698 H+ + 1698 Phosphate + 849 ADP + 849 GDP + 6 tRNA(Tyr) + 39 tRNA(Ala) + 22 tRNA(Arg) + 20 tRNA(Asn) + 2 tRNA(Cys) + 20 tRNA(Gln) + 24 tRNA(Gly) + 3 tRNA(His) + 25 tRNA(Ile) + 47 tRNA(Leu) + 34 tRNA(Lys) + 10 tRNA(Met) + 13 tRNA(Phe) + 17 tRNA(Pro) + 21 tRNA(Ser) + 22 tRNA(Thr) + tRNA(Trp) + 29 tRNA(Val) + 36 tRNA(Asp) + 33 tRNA (Glu) + PAS_chr4_0300_peptide  (cytoplasm)

16058. r_PAS_chr4_0302_peptide_translation
   5846 H2O + 2923 ATP + 2923 GTP + 36 L-Tyrosyl-tRNA(Tyr) + 96 L-Alanyl-tRNA(Ala) + 77 L-Arginyl-tRNA(Arg) + 75 L-Asparaginyl-tRNA(Asn) + 23 L-Cysteinyl-tRNA(Cys) + 51 L-Glutaminyl-tRNA(Gln) + 102 Glycyl-tRNA(Gly) + 28 L-Histidyl-tRNA(His) + 93 L-Isoleucyl-tRNA(Ile) + 147 L-Leucyl-tRNA(Leu) + 112 L-Lysine-tRNA (Lys) + 34 L-Methionyl-tRNA (Met) + 55 L-Phenylalanyl-tRNA(Phe) + 65 L-Prolyl-tRNA(Pro) + 99 L-Seryl-tRNA(Ser) + 73 L-Threonyl-tRNA(Thr) + 8 L-Tryptophanyl-tRNA(Trp) + 107 L-Valyl-tRNA(Val) + 92 L-Aspartyl-tRNA(Asp) + 88 L-Glutamyl-tRNA(Glu) → 5846 H+ + 5846 Phosphate + 2923 ADP + 2923 GDP + 36 tRNA(Tyr) + 96 tRNA(Ala) + 77 tRNA(Arg) + 75 tRNA(Asn) + 23 tRNA(Cys) + 51 tRNA(Gln) + 102 tRNA(Gly) + 28 tRNA(His) + 93 tRNA(Ile) + 147 tRNA(Leu) + 112 tRNA(Lys) + 34 tRNA(Met) + 55 tRNA(Phe) + 65 tRNA(Pro) + 99 tRNA(Ser) + 73 tRNA(Thr) + 8 tRNA(Trp) + 107 tRNA(Val) + 92 tRNA(Asp) + 88 tRNA (Glu) + PAS_chr4_0302_peptide  (cytoplasm)

16059. r_PAS_chr4_0311_peptide_translation
   1502 H2O + 751 ATP + 751 GTP + 14 L-Tyrosyl-tRNA(Tyr) + 23 L-Alanyl-tRNA(Ala) + 9 L-Arginyl-tRNA(Arg) + 20 L-Asparaginyl-tRNA(Asn) + 3 L-Cysteinyl-tRNA(Cys) + 21 L-Glutaminyl-tRNA(Gln) + 32 Glycyl-tRNA(Gly) + 5 L-Histidyl-tRNA(His) + 23 L-Isoleucyl-tRNA(Ile) + 40 L-Leucyl-tRNA(Leu) + 31 L-Lysine-tRNA (Lys) + 8 L-Methionyl-tRNA (Met) + 11 L-Phenylalanyl-tRNA(Phe) + 15 L-Prolyl-tRNA(Pro) + 22 L-Seryl-tRNA(Ser) + 28 L-Threonyl-tRNA(Thr) + 5 L-Tryptophanyl-tRNA(Trp) + 26 L-Valyl-tRNA(Val) + 18 L-Aspartyl-tRNA(Asp) + 21 L-Glutamyl-tRNA(Glu) → 1502 H+ + 1502 Phosphate + 751 ADP + 751 GDP + 14 tRNA(Tyr) + 23 tRNA(Ala) + 9 tRNA(Arg) + 20 tRNA(Asn) + 3 tRNA(Cys) + 21 tRNA(Gln) + 32 tRNA(Gly) + 5 tRNA(His) + 23 tRNA(Ile) + 40 tRNA(Leu) + 31 tRNA(Lys) + 8 tRNA(Met) + 11 tRNA(Phe) + 15 tRNA(Pro) + 22 tRNA(Ser) + 28 tRNA(Thr) + 5 tRNA(Trp) + 26 tRNA(Val) + 18 tRNA(Asp) + 21 tRNA (Glu) + PAS_chr4_0311_peptide  (cytoplasm)

16060. r_PAS_chr4_0314_peptide_translation
   2414 H2O + 1207 ATP + 1207 GTP + 18 L-Tyrosyl-tRNA(Tyr) + 40 L-Alanyl-tRNA(Ala) + 25 L-Arginyl-tRNA(Arg) + 35 L-Asparaginyl-tRNA(Asn) + 10 L-Cysteinyl-tRNA(Cys) + 21 L-Glutaminyl-tRNA(Gln) + 37 Glycyl-tRNA(Gly) + 19 L-Histidyl-tRNA(His) + 43 L-Isoleucyl-tRNA(Ile) + 60 L-Leucyl-tRNA(Leu) + 38 L-Lysine-tRNA (Lys) + 19 L-Methionyl-tRNA (Met) + 27 L-Phenylalanyl-tRNA(Phe) + 28 L-Prolyl-tRNA(Pro) + 37 L-Seryl-tRNA(Ser) + 33 L-Threonyl-tRNA(Thr) + 3 L-Tryptophanyl-tRNA(Trp) + 42 L-Valyl-tRNA(Val) + 31 L-Aspartyl-tRNA(Asp) + 37 L-Glutamyl-tRNA(Glu) → 2414 H+ + 2414 Phosphate + 1207 ADP + 1207 GDP + 18 tRNA(Tyr) + 40 tRNA(Ala) + 25 tRNA(Arg) + 35 tRNA(Asn) + 10 tRNA(Cys) + 21 tRNA(Gln) + 37 tRNA(Gly) + 19 tRNA(His) + 43 tRNA(Ile) + 60 tRNA(Leu) + 38 tRNA(Lys) + 19 tRNA(Met) + 27 tRNA(Phe) + 28 tRNA(Pro) + 37 tRNA(Ser) + 33 tRNA(Thr) + 3 tRNA(Trp) + 42 tRNA(Val) + 31 tRNA(Asp) + 37 tRNA (Glu) + PAS_chr4_0314_peptide  (cytoplasm)

16061. r_PAS_chr4_0323_peptide_translation
   1826 H2O + 913 ATP + 913 GTP + 11 L-Tyrosyl-tRNA(Tyr) + 20 L-Alanyl-tRNA(Ala) + 29 L-Arginyl-tRNA(Arg) + 20 L-Asparaginyl-tRNA(Asn) + 7 L-Cysteinyl-tRNA(Cys) + 11 L-Glutaminyl-tRNA(Gln) + 16 Glycyl-tRNA(Gly) + 11 L-Histidyl-tRNA(His) + 26 L-Isoleucyl-tRNA(Ile) + 32 L-Leucyl-tRNA(Leu) + 43 L-Lysine-tRNA (Lys) + 13 L-Methionyl-tRNA (Met) + 23 L-Phenylalanyl-tRNA(Phe) + 25 L-Prolyl-tRNA(Pro) + 41 L-Seryl-tRNA(Ser) + 22 L-Threonyl-tRNA(Thr) + 11 L-Tryptophanyl-tRNA(Trp) + 26 L-Valyl-tRNA(Val) + 33 L-Aspartyl-tRNA(Asp) + 36 L-Glutamyl-tRNA(Glu) → 1826 H+ + 1826 Phosphate + 913 ADP + 913 GDP + 11 tRNA(Tyr) + 20 tRNA(Ala) + 29 tRNA(Arg) + 20 tRNA(Asn) + 7 tRNA(Cys) + 11 tRNA(Gln) + 16 tRNA(Gly) + 11 tRNA(His) + 26 tRNA(Ile) + 32 tRNA(Leu) + 43 tRNA(Lys) + 13 tRNA(Met) + 23 tRNA(Phe) + 25 tRNA(Pro) + 41 tRNA(Ser) + 22 tRNA(Thr) + 11 tRNA(Trp) + 26 tRNA(Val) + 33 tRNA(Asp) + 36 tRNA (Glu) + PAS_chr4_0323_peptide  (cytoplasm)

16062. r_PAS_chr4_0330_peptide_translation
   1774 H2O + 887 ATP + 887 GTP + 21 L-Tyrosyl-tRNA(Tyr) + 46 L-Alanyl-tRNA(Ala) + 13 L-Arginyl-tRNA(Arg) + 18 L-Asparaginyl-tRNA(Asn) + 10 L-Glutaminyl-tRNA(Gln) + 41 Glycyl-tRNA(Gly) + 18 L-Histidyl-tRNA(His) + 24 L-Isoleucyl-tRNA(Ile) + 42 L-Leucyl-tRNA(Leu) + 25 L-Lysine-tRNA (Lys) + 3 L-Methionyl-tRNA (Met) + 24 L-Phenylalanyl-tRNA(Phe) + 23 L-Prolyl-tRNA(Pro) + 30 L-Seryl-tRNA(Ser) + 22 L-Threonyl-tRNA(Thr) + 3 L-Tryptophanyl-tRNA(Trp) + 27 L-Valyl-tRNA(Val) + 22 L-Aspartyl-tRNA(Asp) + 31 L-Glutamyl-tRNA(Glu) → 1774 H+ + 1774 Phosphate + 887 ADP + 887 GDP + 21 tRNA(Tyr) + 46 tRNA(Ala) + 13 tRNA(Arg) + 18 tRNA(Asn) + 10 tRNA(Gln) + 41 tRNA(Gly) + 18 tRNA(His) + 24 tRNA(Ile) + 42 tRNA(Leu) + 25 tRNA(Lys) + 3 tRNA(Met) + 24 tRNA(Phe) + 23 tRNA(Pro) + 30 tRNA(Ser) + 22 tRNA(Thr) + 3 tRNA(Trp) + 27 tRNA(Val) + 22 tRNA(Asp) + 31 tRNA (Glu) + PAS_chr4_0330_peptide  (cytoplasm)